One subsystem of C_difficile_630 (cumbof/muODE), a genome-scale metabolic model of an organism or community that the file does not name: 12 reactions and 4 genes.

- L-Tyrosine + 4-methylthio 2-oxobutyrate ⇌ L-Methionine + p-hydroxyphenylpyruvate in the cytosol. methionine aminotransferase (EC 2.6.1.1, 2.6.1.57, 2.6.1.5, 2.6.1.27), encoded by NC_009089_1_116 or NC_009089_1_2286 or NC_009089_1_2607 or NC_009089_1_2924.
- L-Glutamate + 4-methylthio 2-oxobutyrate ⇌ 2-Oxoglutarate + L-Methionine in the cytosol. 2-keto-4-methylthiobutyrate transamination (EC 2.6.1.1, 2.6.1.57, 2.6.1.27), encoded by NC_009089_1_116 or NC_009089_1_2286 or NC_009089_1_2607 or NC_009089_1_2924.
- 2-Oxoglutarate + L-Aspartate ⇌ L-Glutamate + Oxaloacetate in the cytosol. L-Aspartate:2-oxoglutarate aminotransferase (EC 2.6.1.1, 2.6.1.57, 2.6.1.27), encoded by NC_009089_1_116 or NC_009089_1_2286 or NC_009089_1_2607 or NC_009089_1_2924.
- 2-Oxoglutarate + L-Tryptophan ⇌ L-Glutamate + Indolepyruvate in the cytosol. L-Tryptophan:2-oxoglutarate aminotransferase (EC 2.6.1.1, 2.6.1.57, 2.6.1.27), encoded by NC_009089_1_116 or NC_009089_1_2286 or NC_009089_1_2607 or NC_009089_1_2924.
- 2-Oxoglutarate + L-Phenylalanine ⇌ L-Glutamate + Phenylpyruvate in the cytosol. L-Phenylalanine:2-oxoglutarate aminotransferase (EC 2.6.1.1, 2.6.1.57, 2.6.1.27), encoded by NC_009089_1_116 or NC_009089_1_2286 or NC_009089_1_2607 or NC_009089_1_2924.
- 2-Oxoglutarate + L-Tyrosine ⇌ L-Glutamate + p-hydroxyphenylpyruvate in the cytosol. L-Tyrosine:2-oxoglutarate aminotransferase (EC 2.6.1.1, 2.6.1.57, 2.6.1.27), encoded by NC_009089_1_116 or NC_009089_1_2286 or NC_009089_1_2607 or NC_009089_1_2924.
- 2-Oxoglutarate + L-Cysteine ⇌ L-Glutamate + Mercaptopyruvate in the cytosol. L-Cysteine:2-oxoglutarate aminotransferase (EC 2.6.1.1, 2.6.1.57, 2.6.1.27), encoded by NC_009089_1_116 or NC_009089_1_2286 or NC_009089_1_2607 or NC_009089_1_2924.
- 2-Oxoglutarate + L-Cysteate ⇌ L-Glutamate + 3-Sulfopyruvate in the cytosol. L-Cysteate:2-oxoglutarate aminotransferase (EC 2.6.1.1, 2.6.1.57, 2.6.1.27), encoded by NC_009089_1_116 or NC_009089_1_2286 or NC_009089_1_2607 or NC_009089_1_2924.
- 2-Oxoglutarate + 3-Sulfinoalanine ⇌ L-Glutamate + 3-Sulfinopyruvate in the cytosol. 3-Sulfino-L-alanine:2-oxoglutarate aminotransferase (EC 2.6.1.1, 2.6.1.57, 2.6.1.27), encoded by NC_009089_1_116 or NC_009089_1_2286 or NC_009089_1_2607 or NC_009089_1_2924.
- 2-Oxoglutarate + 5-Hydroxy-L-tryptophan ⇌ L-Glutamate + 5-Hydroxyindolepyruvate in the cytosol. 5-Hydroxy-L-tryptophan:2-oxoglutarate aminotransferase (EC 2.6.1.1, 2.6.1.57, 2.6.1.27), encoded by NC_009089_1_116 or NC_009089_1_2286 or NC_009089_1_2607 or NC_009089_1_2924.
- 2-Oxoglutarate + (2S,4R)-2-amino-4-hydroxypentanedioate ⇌ L-Glutamate + (2R)-2-hydroxy-4-oxopentanedioate in the cytosol. L-erythro-4-Hydroxyglutamate:2-oxoglutarate aminotransferase (EC 2.6.1.1, 2.6.1.57, 2.6.1.27), encoded by NC_009089_1_116 or NC_009089_1_2286 or NC_009089_1_2607 or NC_009089_1_2924.
- Oxaloacetate + Pretyrosine ⇌ L-Aspartate + Prephenate in the cytosol. L-arogenate:2-oxoglutarate aminotransferase (EC 2.6.1.1, 2.6.1.57, 2.6.1.27), encoded by NC_009089_1_116 or NC_009089_1_2286 or NC_009089_1_2607 or NC_009089_1_2924.

Genes: NC_009089_1_116, NC_009089_1_2286, NC_009089_1_2607, NC_009089_1_2924

Subsystem: L-tyrosine biosynthesis I